Xanthomonas_axonopodis_pv__manihotis_str__CIO151_SEED_model (davidoctaviobotero/Xpm_metabolic_model): Polycyclic aromatic hydrocarbon degradation
Organism: Xanthomonas axonopodis
3 reactions and 3 genes.
The model file names no subsystems; reactions are grouped by the subsystem or pathway that their identifiers have in BiGG, VMH, KEGG or MetaCyc, so a group may be only a fragment of its pathway.

1. rxn03921 (rxn03921_c0), EC 1.2.1.-
   H2O + NAD + 1-Hydroxy-2-naphthaldehyde <=> NADH + 2 H+ + 1-Hydroxy-2-naphthoate  (cytosol_0)
   Genes: fig|1185660.4.peg.2630

2. 1 hydroxy 2 naphthoate NADH oxygen oxidoreductase 2 hydroxylating decarboxylating (rxn03906_c0), EC 1.14.13.1, 1.14.13.135
   NADH + O2 + 2 H+ + 1-Hydroxy-2-naphthoate => H2O + NAD + CO2 + 1,2-Naphthalenediol  (cytosol_0)
   Genes: fig|1185660.4.peg.2440 or fig|1185660.4.peg.1705

3. 2 formylbenzoate NAD oxidoreductase (rxn03915_c0), EC 1.2.1.78
   H2O + NAD + o-Formylbenzoic acid <=> NADH + 2 H+ + Phthalate  (cytosol_0)
   Genes: fig|1185660.4.peg.2630

Genes: fig|1185660.4.peg.2440, fig|1185660.4.peg.1705, fig|1185660.4.peg.2630